# Cardiolipin Biosynthesis CL(20:3(11Z,14Z,17Z)/16:0/22:5(4Z,7Z,10Z,13Z,16Z)/22:5(7Z,10Z,13Z,16Z,19Z)) (SMP0233416)

Organism: Homo sapiens
Category: Metabolite Pathway / Metabolic

## Summary
Cardiolipin (CL) is an important component of the inner mitochondrial membrane where it constitutes about 20% of the total lipid composition. It is essential for the optimal function of numerous enzymes that are involved in mitochondrial energy metabolism (Wikipedia). Cardiolipin biosynthesis occurs mainly in the mitochondria, but there also exists an alternative synthesis route for CDP-diacylglycerol that takes place in the endoplasmic reticulum. This second route may supplement this pathway. All membrane-localized enzymes are coloured dark green in the image. First, dihydroxyacetone phosphate (or glycerone phosphate) from glycolysis is used by the cytosolic enzyme glycerol-3-phosphate dehydrogenase [NAD(+)] to synthesize sn-glycerol 3-phosphate. Second, the mitochondrial outer membrane enzyme glycerol-3-phosphate acyltransferase esterifies an acyl-group to the sn-1 position of sn-glycerol 3-phosphate to form 1-acyl-sn-glycerol 3-phosphate (lysophosphatidic acid or LPA). Third, the enzyme 1-acyl-sn-glycerol-3-phosphate acyltransferase converts LPA into phosphatidic acid (PA or 1,2-diacyl-sn-glycerol 3-phosphate) by esterifying an acyl-group to the sn-2 position of the glycerol backbone. PA is then transferred to the inner mitochondrial membrane to continue cardiolipin synthesis. Fourth, magnesium-dependent phosphatidate cytidylyltransferase catalyzes the conversion of PA into CDP-diacylglycerol. Fifth, CDP-diacylglycerol--glycerol-3-phosphate 3-phosphatidyltransferase synthesizes phosphatidylglycerophosphate (PGP). Sixth, phosphatidylglycerophosphatase and protein-tyrosine phosphatase dephosphorylates PGP to form phosphatidylglycerol (PG). Last, cardiolipin synthase catalyzes the synthesis of cardiolipin by transferring a phosphatidyl group from a second CDP-diacylglycerol to PG. It requires a divalent metal cation cofactor.

## Proteins
Glycerol-3-phosphate dehydrogenase [NAD(+)], cytoplasmic (GPD1, P21695); 1-Acyl-sn-glycerol-3-phosphate acyltransferase epsilon (AGPAT5, Q9NUQ2); Phosphatidate cytidylyltransferase 2 (CDS2, O95674); CDP-diacylglycerol--glycerol-3-phosphate 3-phosphatidyltransferase, mitochondrial (PGS1, Q32NB8); Phosphatidylglycerophosphatase and protein-tyrosine phosphatase 1 (PTPMT1, Q8WUK0); Cardiolipin synthase (CRLS1, Q9UJA2); Glycerol-3-phosphate acyltransferase

## Genes in the diagram
GPAM

## Metabolites
CDP-DG(22:5(4Z,7Z,10Z,13Z,16Z)/22:5(7Z,10Z,13Z,16Z,19Z)); Coenzyme A; Cytidine monophosphate; Cytidine triphosphate; Dihydroxyacetone phosphate; Eicosatrienoyl-CoA; Glycerol 3-phosphate; Hydrogen Ion; NAD; NADH; PG(16:0/16:0); Phosphate; Pyrophosphate; Water

## Reactions among these elements
1. Dihydroxyacetone phosphate + NADH => Glycerol 3-phosphate + NAD; catalyst: Glycerol-3-phosphate dehydrogenase [NAD(+)], cytoplasmic (GPD1)

## References
PMID 16678169, PMID 21173190, PMID 22409430, PMID 16460752, PMID 24549054, PMID 7772607, PMID 14702039, PMID 17974005